Cardiolipin Biosynthesis CL(i-12:0/i-13:0/i-13:0/i-17:0) (SMP0051523, PW052431)

Organism: Homo sapiens
Category: Disease

Description:
Cardiolipin (CL) is an important component of the inner mitochondrial membrane where it constitutes about 20% of the total lipid composition. It is essential for the optimal function of numerous enzymes that are involved in mitochondrial energy metabolism. (Wikipedia) Cardiolipin biosynthesis occurs mainly in the mitochondria, but there also exists an alternative synthesis route for CDP-diacylglycerol that takes place in the endoplasmic reticulum. This second route may supplement this pathway. All membrane-localized enzymes are coloured dark green in the image. First, dihydroxyacetone phosphate (or glycerone phosphate) from glycolysis is used by the cytosolic enzyme glycerol-3-phosphate dehydrogenase [NAD(+)] to synthesize sn-glycerol 3-phosphate. Second, the mitochondrial outer membrane enzyme glycerol-3-phosphate acyltransferase esterifies an acyl-group to the sn-1 position of sn-glycerol 3-phosphate to form 1-acyl-sn-glycerol 3-phosphate (lysophosphatidic acid or LPA). Third, the enzyme 1-acyl-sn-glycerol-3-phosphate acyltransferase converts LPA into phosphatidic acid (PA or 1,2-diacyl-sn-glycerol 3-phosphate) by esterifying an acyl-group to the sn-2 position of the glycerol backbone. PA is then transferred to the inner mitochondrial membrane to continue cardiolipin synthesis. Fourth, magnesium-dependent phosphatidate cytidylyltransferase catalyzes the conversion of PA into CDP-diacylglycerol. Fifth, CDP-diacylglycerol--glycerol-3-phosphate 3-phosphatidyltransferase synthesizes phosphatidylglycerophosphate (PGP). Sixth, phosphatidylglycerophosphatase and protein-tyrosine phosphatase dephosphorylates PGP to form phosphatidylglycerol (PG). Last, cardiolipin synthase catalyzes the synthesis of cardiolipin by transferring a phosphatidyl group from a second CDP-diacylglycerol to PG. It requires a divalent metal cation cofactor. Newly synthesized cardiolipins undergo remodeling, a process carried out by the enzyme tafazzin. A mutated tafazzin gene disrupts this post-synthetic remodeling and causes Barth syndrome (BTHS), an X-linked human disease (PMID: 16973164). BTHS patients seem to lack acyl specificity and consequently, many potential cardiolipin species can exist (PMID: 16226238).

Steps:
1. NADH + Dihydroxyacetone phosphate + Hydrogen Ion => NAD + Glycerol 3-phosphate; enzyme: Glycerol-3-phosphate dehydrogenase [NAD(+)], cytoplasmic (GPD1)
2. Isododecanoyl-CoA + Glycerol 3-phosphate => Coenzyme A + LPA(i-12:0/0:0); enzyme: Glycerol-3-phosphate acyltransferase 1, mitochondrial (GPAM)
3. LPA(i-12:0/0:0) + Isotridecanoyl-CoA => PA(i-12:0/i-13:0) + Coenzyme A; enzyme: 1-acyl-sn-glycerol-3-phosphate acyltransferase epsilon (AGPAT5)
4. PA(i-12:0/i-13:0) + Cytidine triphosphate => Pyrophosphate + CDP-DG(i-12:0/i-13:0); enzyme: Phosphatidate cytidylyltransferase 2 (CDS2); EC 2.7.7.41
5. CDP-DG(i-12:0/i-13:0) + Glycerol 3-phosphate => Cytidine monophosphate + PGP(i-12:0/i-13:0); enzyme: CDP-diacylglycerol--glycerol-3-phosphate 3-phosphatidyltransferase, mitochondrial (PGS1); EC 2.7.8.5
6. Water + PGP(i-12:0/i-13:0) => PG(i-12:0/i-13:0) + Phosphate; enzyme: Phosphatidylglycerophosphatase and protein-tyrosine phosphatase 1 (PTPMT1)
7. PG(i-12:0/i-13:0) + CDP-DG(i-13:0/i-17:0) => Cytidine monophosphate + CL(i-12:0/i-13:0/i-13:0/i-17:0); enzyme: Cardiolipin synthase (CRLS1)

Linked pathways:
Glycolysis via Dihydroxyacetone phosphate

Proteins:
Phosphatidate cytidylyltransferase 2 (CDS2, O95674); Cardiolipin synthase (CRLS1, Q9UJA2); CDP-diacylglycerol--glycerol-3-phosphate 3-phosphatidyltransferase, mitochondrial (PGS1, Q32NB8); Glycerol-3-phosphate acyltransferase 1, mitochondrial (GPAM, Q9HCL2); Glycerol-3-phosphate dehydrogenase [NAD(+)], cytoplasmic (GPD1, P21695); Phosphatidylglycerophosphatase and protein-tyrosine phosphatase 1 (PTPMT1, Q8WUK0); 1-acyl-sn-glycerol-3-phosphate acyltransferase epsilon (AGPAT5, Q9NUQ2)

Metabolites:
CDP-DG(i-12:0/i-13:0); CDP-DG(i-13:0/i-17:0); CL(i-12:0/i-13:0/i-13:0/i-17:0); Coenzyme A; Cytidine monophosphate; Cytidine triphosphate; Dihydroxyacetone phosphate; Glycerol 3-phosphate; Hydrogen Ion; Isododecanoyl-CoA; Isotridecanoyl-CoA; LPA(i-12:0/0:0); NAD; NADH; PA(i-12:0/i-13:0); PG(i-12:0/i-13:0); PGP(i-12:0/i-13:0); Phosphate; Pyrophosphate; Water

References:
PMID 16678169, PMID 21173190, PMID 22409430, PMID 18238778, PMID 16460752, PMID 24549054, PMID 7772607, PMID 14702039, PMID 17974005